One subsystem of Path2Models BMID000000141487, a genome-scale metabolic model of Beutenbergia cavernae (strain ATCC BAA-8 / DSM 12333 / NBRC 16432): 3 reactions and 4 genes.
The model assigns no subsystems; reactions are grouped by the KEGG pathway of their KEGG reaction, so a group may be only a fragment of its pathway. Arrows are two-way because the pipeline did not curate directions.

1. L-Valine:2-oxoglutarate aminotransferase, EC 2.6.1.42, 2.6.1.6
   3-methyl-2-oxobutanoate + L-glutamate <=> L-valine zwitterion + 2-oxoglutarate  (intracellular)
   Genes: Bcav_1418 or Bcav_1977 or Bcav_4087 or MetaCyc_GI1Z_1438_MONOMER

2. L-Isoleucine:2-oxoglutarate aminotransferase, EC 2.6.1.42, 2.6.1.67
   2-oxoglutarate + L-isoleucine zwitterion <=> (S)-3-methyl-2-oxovalerate + L-glutamate  (intracellular)
   Genes: Bcav_1418 or Bcav_1977 or Bcav_4087 or MetaCyc_GI1Z_1438_MONOMER

3. L-Leucine:2-oxoglutarate aminotransferase, EC 2.6.1.42, 2.6.1.6, 2.6.1.67
   4-methyl-2-oxopentanoate + L-glutamate <=> L-leucine zwitterion + 2-oxoglutarate  (intracellular)
   Genes: Bcav_1418 or Bcav_1977 or Bcav_4087 or MetaCyc_GI1Z_1438_MONOMER

Subsystem: Glucosinolate biosynthesis